One subsystem of ArabidopsisCoreModel (emilpaulitz/PCM), a genome-scale metabolic model of an organism or community that the file does not name: 4 reactions and 3 genes.
The model file names no subsystems; reactions are grouped by the subsystem or pathway that their identifiers have in BiGG, VMH, KEGG or MetaCyc, so a group may be only a fragment of its pathway.

- NADPH + 2-C-Methyl-D-erythritol 2,4-cyclodiphosphate => H2O + NADP+ + 1-Hydroxy-2-methyl-2-butenyl 4-diphosphate in the chloroplast. 2C-methyl-D-erythritol 2,4 cyclodiphosphate dehydratase (EC 1.17.7.1), encoded by slr2136.
- H+ + NADPH + 1-Hydroxy-2-methyl-2-butenyl 4-diphosphate => H2O + NADP+ + Dimethylallyl diphosphate in the chloroplast. 1-hydroxy-2-methyl-2-(E)-butenyl 4-diphosphate reductase (dmpp) (EC 1.17.1.2), encoded by slr0348.
- H+ + NADPH + 1-Hydroxy-2-methyl-2-butenyl 4-diphosphate => H2O + NADP+ + Isopentenyl diphosphate in the chloroplast. 1-hydroxy-2-methyl-2-(E)-butenyl 4-diphosphate reductase (ipdp) (EC 1.17.1.2), encoded by slr0348.
- 4-Hydroxybenzoate + all-trans-Nonaprenyl diphosphate => Diphosphate + 3-Nonaprenyl-4-hydroxybenzoate in the chloroplast. solanesyl-diphosphate nonaprenyltransferase (EC 2.5.1.39), encoded by slr0926.

Genes: slr0348, slr2136, slr0926

Subsystem: Terpenoid backbone biosynthesis